reduced_model_S15 (LewisLabUCSD/iCHO3K): ARGININE AND PROLINE METABOLISM
Organism: an organism or community that the file does not name
27 reactions and 25 genes.

- proton + s-adenosyl-l-methionine => s-adenosylmethioninamine + co2 in the cytosol. adenosylmethionine decarboxylase (EC 4.1.1.50), encoded by Amd1 or LOC100769515.
- l-argininium(1+) + proton + nicotinamide adenine dinucleotide - reduced + o2 <=> h2o + nicotinamide adenine dinucleotide + n-(omega)-hydroxyarginine in the cytosol. GAUGE-R10107, no gene assigned.
- proton + ornithine => co2 + putrescine in the extracellular space. L-Ornithine Carboxy-Lyase (Putrescine-Forming), encoded by Odc1.
- phosphate + 5-methylthioadenosine => 5-methylthio-5-deoxy-d-ribose 1-phosphate + adenine in the cytosol. 5'-methylthioadenosine phosphorylase (EC 2.4.2.28), encoded by Mtap.
- 5-methylthio-5-deoxy-d-ribose 1-phosphate <=> 5-methylthio-5-deoxy-d-ribulose 1-phosphate in the cytosol. 5-methylthioribose-1-phosphate isomerase (EC 5.3.1.23), encoded by Mri1.
- 5-methylthio-5-deoxy-d-ribulose 1-phosphate => h2o + 2,3-diketo-5-methylthio-1-phosphopentane in the cytosol. 5-Methylthio-5-deoxy-D-ribulose 1-phosphate dehydratase (EC 4.2.1.109), encoded by Apip.
- h2o + 2,3-diketo-5-methylthio-1-phosphopentane => proton + 1,2-dihydroxy-5-(methylthio)pent-1-en-3-one + phosphate in the cytosol. Enolase-phosphatase E1 (EC 3.1.3.77), encoded by Enoph1.
- o2 + 1,2-dihydroxy-5-(methylthio)pent-1-en-3-one => proton + 2-keto-4-methylthiobutyrate + formate in the cytosol. 1;2-dihydroxy-3-keto-5-methylthiopentene dioxygenase (EC 1.13.11.54), encoded by Adi1 or LOC100754671.
- 2 proton + l-glutamine + 2-keto-4-methylthiobutyrate => l-glutamate(1-) + l-methionine in the cytosol. 2-keto-4-methylthiobutyrate transamination, no gene assigned.
- 2 l-argininium(1+) + 4 o2 + 3 nicotinamide adenine dinucleotide phosphate - reduced => 2 l-citrulline + 4 h2o + 3 nicotinamide adenine dinucleotide phosphate + 2 nitric oxide in the cytosol. L-Arginine, NADPH:Oxygen Oxidoreductase (Nitric-Oxide-Forming), encoded by Nos2 or Nos1 or Nos3.
- h2o + o2 + spermine c10h30n4 => hydrogen peroxide + spermidine + beta-aminopropion aldehyde in the cytosol. Spermine oxidase, encoded by Smox.
- acetyl-coa + spermidine => proton + coenzyme a + n1-acetylspermidine in the cytosol. Spermidine acetyltransferase, encoded by Sat2 or Sat1.
- l-glutamate 5-semialdehyde => h2o + proton + 1-pyrroline-5-carboxylate in the mitochondrion. L-glutamate 5-semialdehyde dehydratase, reversible, mitochondrial, no gene assigned.
- 2 proton + nicotinamide adenine dinucleotide phosphate - reduced + 1-pyrroline-5-carboxylate => l-proline + nicotinamide adenine dinucleotide phosphate in the mitochondrion. pyrroline-5-carboxylate reductase (m) (EC 1.5.1.2), encoded by Pycr1 or Pycr2.
- 2-oxoglutarate + o2 + l-proline => co2 + trans 4 hydroxy l proline c5h9no3 + succinate in the mitochondrion. L-Proline, 2-Oxoglutarate:Oxygen Oxidoreductase (4-Hydroxylating), encoded by P4ha2 or P4ha1 or P4ha3.
- nicotinamide adenine dinucleotide + trans 4 hydroxy l proline c5h9no3 <=> 2 proton + nicotinamide adenine dinucleotide - reduced + l 1 pyrroline 3 hydroxy 5 carboxylate c5h6no3 in the mitochondrion. trans-4-Hydroxy-L-proline:NAD+ 5-oxidoreductase Arginine and proline metabolism EC:1.5.1.2 (EC 1.5.1.12), encoded by Pycr1 or Pycr2.
- trans 4 hydroxy l proline c5h9no3 + nicotinamide adenine dinucleotide phosphate <=> 2 proton + l 1 pyrroline 3 hydroxy 5 carboxylate c5h6no3 + nicotinamide adenine dinucleotide phosphate - reduced in the mitochondrion. trans-4-Hydroxy-L-proline:NAD+ 5-oxidoreductase Arginine and proline metabolism EC:1.5.1.2 (EC 1.5.1.12), encoded by Pycr1 or Pycr2.
- 2 h2o + l 1 pyrroline 3 hydroxy 5 carboxylate c5h6no3 + nicotinamide adenine dinucleotide phosphate <=> proton + l erythro 4 hydroxyglutamate c5h8no5 + nicotinamide adenine dinucleotide phosphate - reduced in the mitochondrion. L-1-Pyrroline-3-hydroxy-5-carboxylate:NADP+ oxidoreductase Arginine and proline metabolism EC:1.5.1.12 (EC 1.2.1.88), encoded by Aldh4a1.
- oxaloacetate + l erythro 4 hydroxyglutamate c5h8no5 => l-aspartate(1-) + 4 hydroxy 2 oxoglutarate c5h4o6 in the mitochondrion. L-erythro-4-Hydroxyglutamate:2-oxoglutarate aminotransferase 2, mitochondrial, encoded by Got2.
- 4 hydroxy 2 oxoglutarate c5h4o6 <=> glyoxylate + pyruvate in the mitochondrion. 2-dehydro-3-deoxy-phosphogluconate aldolase, mitochondrial (EC 4.1.3.16, 4.1.3.42), encoded by Hoga1.
- 2-oxoglutarate + l erythro 4 hydroxyglutamate c5h8no5 => l-glutamate(1-) + 4 hydroxy 2 oxoglutarate c5h4o6 in the mitochondrion. L-erythro-4-Hydroxyglutamate:2-oxoglutarate aminotransferase, mitochondrial (EC 2.6.1.23), encoded by Got2.
- 2 proton + nicotinamide adenine dinucleotide - reduced + 1-pyrroline-5-carboxylate => nicotinamide adenine dinucleotide + l-proline in the mitochondrion. pyrroline-5-carboxylate reductase (m) (EC 1.5.1.2, 1.5.99.8), encoded by Pycr1 or Pycr2.
- o2 + 2-oxoglutarate + l-proline => co2 + trans 4 hydroxy l proline c5h9no3 + succinate in the cytosol. L-Proline, 2-Oxoglutarate:Oxygen Oxidoreductase (4-Hydroxylating), encoded by P4ha2 or P4ha1 or P4ha3.
- nicotinamide adenine dinucleotide + trans 4 hydroxy l proline c5h9no3 <=> 2 proton + nicotinamide adenine dinucleotide - reduced + l 1 pyrroline 3 hydroxy 5 carboxylate c5h6no3 in the cytosol. trans-4-Hydroxy-L-proline:NAD+ 5-oxidoreductase Arginine and proline metabolism EC:1.5.1.2, encoded by Pycr2 or Pycr1.
- nicotinamide adenine dinucleotide phosphate + trans 4 hydroxy l proline c5h9no3 <=> 2 proton + l 1 pyrroline 3 hydroxy 5 carboxylate c5h6no3 + nicotinamide adenine dinucleotide phosphate - reduced in the cytosol. trans-4-Hydroxy-L-proline:NADP+ 5-oxidoreductase Arginine and proline metabolism EC:1.5.1.2, encoded by Pycr2 or Pycr1.
- 2 proton + 1-pyrroline-5-carboxylate + nicotinamide adenine dinucleotide phosphate - reduced => nicotinamide adenine dinucleotide phosphate + l-proline in the cytosol. pyrroline-5-carboxylate reductase (EC 1.5.1.2), encoded by Pycr2 or Pycr3.
- l-proline + flavin adenine dinucleotide oxidized => proton + 1-pyrroline-5-carboxylate + flavin adenine dinucleotide reduced in the cytosol. Proline dehydrogenase (EC 1.5.-.-, 1.5.99.8), encoded by Prodh2.